AGORA2 Streptococcus parasanguinis ATCC 903, a genome-scale metabolic model of Streptococcus parasanguinis ATCC 903: subsystems with one or two reactions

Benzoate degradation
- 2-Hydroxymuconate <-> 4-Oxalocrotonate in the cytosol. 4-oxalocrotonate tautomerase (EC 5.3.2.6), encoded by g.3590.peg.1972.

Beta-alanine metabolism
- 4-Aminobutanal + Water + Nicotinamide adenine dinucleotide -> 4-Aminobutanoate + 2 proton + Nicotinamide adenine dinucleotide - reduced in the cytosol. Aminobutyraldehyde Dehydrogenase (EC 1.2.1.-, 1.2.1.19, 1.2.1.3), encoded by g.3590.peg.1996.

Fatty acid oxidation
- acyl carrier protein + Acetyl-CoA <-> Acetyl-ACP + Coenzyme A in the cytosol. Acetyl Coenzyme A Acp Transacylase (EC 2.3.1.38), encoded by g.3590.peg.1277 and g.3590.peg.1429.
- acyl carrier protein + Malonyl-CoA <-> Coenzyme A + Malonyl-[acyl-carrier protein] in the cytosol. Malonyl Coenzyme A-Acp Transacylase (EC 2.3.1.85), encoded by g.3590.peg.1227.

Biotin metabolism
- Holocarboxylase (biotin covalent bound to Lys residue of apoC) + ATP + Bicarbonate -> ADP + Carboxybiotin-carboxyl-carrier protein + proton + hydrogenphosphate in the cytosol. biotin-carboxyl-carrier-protein:carbon-dioxide ligase (ADP-forming), encoded by g.3590.peg.1904 and g.3590.peg.1250 and unknown gene and g.3590.peg.1416.

Nucleotide sugar metabolism
- dTTP + D-Glucose 1-phosphate + proton -> dTDP-glucose(2-) + Diphosphate in the cytosol. Glucose-1-Phosphate Thymidylyltransferase (EC 2.7.7.24), encoded by g.3590.peg.1188.
- dTDP-glucose(2-) -> dTDP-4-dehydro-6-deoxy-alpha-D-glucose(2-) + Water in the cytosol. DTDPglucose 4, 6-Dehydratase (EC 4.2.1.46), encoded by g.3590.peg.1930.

Ascorbate and aldarate metabolism
- D-Galactarate -> 5-Dehydro-4-deoxy-D-glucarate + Water in the cytosol. galactarate dehydratase (EC 4.2.1.42), encoded by g.3590.peg.1930.

tRNA Charging
- L-Glutamyl-tRNA(Glu) + proton + Nicotinamide adenine dinucleotide phosphate - reduced -> L-Glutamate 1-semialdehyde + Nicotinamide adenine dinucleotide phosphate + tRNA (Glu) in the cytosol. glutamyl-tRNA reductase (EC 1.2.1.70), encoded by g.3590.peg.1624.
- ATP + L-glutamate + tRNA (Glu) -> AMP + L-Glutamyl-tRNA(Glu) + Diphosphate in the cytosol. Glutamyl-tRNA synthetase (EC 6.1.1.17), encoded by g.3590.peg.278.

Miscellaneous
- Carbon dioxide + Water <-> proton + Bicarbonate in the cytosol. Carboxylic Acid Dissociation (EC 4.2.1.1), encoded by g.3590.peg.916.
- Hydrogen peroxide + proton + Nicotinamide adenine dinucleotide - reduced <-> 2 Water + Nicotinamide adenine dinucleotide in the cytosol. NADH peroxidase, encoded by g.3590.peg.1288 or g.3590.peg.1288.

Biosynthesis of siderophore group nonribosomal peptides
- Water + Isochorismate -> 2,3-Dihydro-2,3-dihydroxybenzoate + Pyruvate in the cytosol. isochorismatase (EC 3.3.2.1), encoded by g.3590.peg.1622.

O-glycan degradation
- GT1b + Water -> N-acetylneuraminate + GD1b in the cytosol. Sialidase, Cytosol (Neu2), encoded by g.3590.peg.447.

Unassigned
- proton + Oxaloacetate -> Carbon dioxide + Pyruvate in the cytosol. Oxaloacetate Decarboxylase (EC 1.1.1.38, 1.1.1.40, 4.1.1.-, 4.1.1.3), encoded by g.3590.peg.674.
- ATP + D-glycerate -> 3-Phospho-D-glycerate + ADP + proton in the cytosol. ATP:(R)-Glycerate 3-Phosphotransferase Ec:2.7.1.31, encoded by g.3590.peg.1639.

Glyoxylate and dicarboxylate metabolism
- 2-phosphonatoglycolate(3-) + Water -> glycolate + hydrogenphosphate in the cytosol. Phosphoglycolate Phosphatase (EC 3.1.3.18), encoded by g.3590.peg.827 or g.3590.peg.217.

Oxidative phosphorylation
- Water + Diphosphate -> proton + 2 hydrogenphosphate in the cytosol. Inorganic Diphosphatase (EC 3.6.1.1), encoded by g.3590.peg.1677.

Vitamin A metabolism
- Nicotinamide adenine dinucleotide + All-trans-Retinol <-> proton + Nicotinamide adenine dinucleotide - reduced + All-trans-Retinal in the cytosol. Retinol Dehydrogenase (All-Trans) (EC 1.1.1.1, 1.1.1.105), encoded by g.3590.peg.1817 or g.3590.peg.833 or g.3590.peg.783 or g.3590.peg.61 or g.3590.peg.188.

Lipoate metabolism
- ATP + Lipoate <-> lipoyl-AMP(1-) + Diphosphate in the cytosol. RE1944 (EC 2.3.1.65), encoded by g.3590.peg.1301.

Selenoamino acid metabolism
- Water + Se-Adenosylselenohomocysteine -> Adenosine + Selenohomocysteine in the cytosol. Se-Adenosylselenohomocysteine Hydrolase (EC 3.3.1.1), encoded by g.3590.peg.1622.

ROS detoxification
- 2 proton + 2 superoxide -> Hydrogen peroxide + O2 in the cytosol. Superoxide Dismutase (EC 1.15.1.1), encoded by g.3590.peg.1617.
- Hydrogen peroxide + Reduced thioredoxin -> 2 Water + Oxidized thioredoxin in the cytosol. hydrogen peroxide reductase (thioredoxin) (EC 1.11.1.7), encoded by g.3590.peg.593 or g.3590.peg.1931.

Others
- Water + Peptide-L-methionine + Oxidized thioredoxin <-> Peptide-L-methionine (R)-S-oxide + Reduced thioredoxin in the cytosol. Peptide-methionine thioredoxin-disulfide S-oxidoreductase, encoded by g.3590.peg.1947 or g.3590.peg.858.

Sulfur metabolism
- proton + Nicotinamide adenine dinucleotide phosphate - reduced + Oxidized thioredoxin <-> Nicotinamide adenine dinucleotide phosphate + Reduced thioredoxin in the cytosol. Thioredoxin reductase (EC 1.8.1.9), encoded by g.3590.peg.985 or g.3590.peg.1407.
- 2 Reduced glutathione + thiosulfate(2-) <-> Oxidized glutathione + Hydrogen sulfide + Sulfite in the cytosol. Thiosulfate thiol sulfurtransferase, encoded by g.3590.peg.1072.

CoA catabolism
- N-[(R)-pantothenoyl]-L-cysteinate + ATP <-> N-((R)-4-Phosphopantothenoyl)-L-cysteine + ADP + proton in the cytosol. ATP:Pantothenate 4-Phosphotransferase (EC 2.7.1.33), encoded by g.3590.peg.1026.

Bile acid synthesis
- Nicotinamide adenine dinucleotide + 5beta-cholestane-3alpha,7alpha,26-triol <-> proton + Nicotinamide adenine dinucleotide - reduced + 3alpha,7alpha-dihydroxy-5beta-cholestan-26-al in the cytosol. Alcohol Dehydrogenase Bile Acid Biosynthesis, encoded by g.3590.peg.1817 or g.3590.peg.833 or g.3590.peg.783 or g.3590.peg.61 or g.3590.peg.188.